Exchange and demand reactions in an organism or community that the file does not name
Subsystem of MAGs_co_9042 (ParkinsonLab/ChickenGIT_modeling), a genome-scale metabolic model of an organism or community that the file does not name. It holds 82 reactions.

Boundary reactions, extracellular space, leaves the system: Heme; Guanosine; Inosine; Adenosine; Cd2+; Puromycin; Xanthosine; Deoxyguanosine; CO2; O2; 5-Methylthio-D-ribose; Acetate; Propionate; Urea; (R)-1,2-Propanediol; 1,2-Propanediol; Acetaldehyde; HCN; DMSO; Methyl sulfide; Ethanol; Formaldehyde; D-Glyceraldehyde; H2O2; H2; indol; Molybdate; Nitrous oxide; NO; Propanal; (CH3)3NO; MTTL; Methane; CO; Methanol; N2; hn; n-Butanol; Acetone; 1,3-Propanediol; Pantoate; Pyruvate; D-Ribose.

Boundary reactions, extracellular space, both ways: Mn2+; Zn2+; Co2+; Ni2+; fe3; H+; Ca2+; Fe2+; Na+; K+; Mg; H2O; NH3; H2S; Cl-; Phosphate; Sulfate; Cu2+; L-Tryptophan; L-Histidine; L-Serine; L-Arginine; L-Glutamine; Chorismate; L-Cysteine; L-Isoleucine; L-Leucine; L-Lysine; L-Methionine; L-Phenylalanine; L-Proline; L-Threonine; L-Tyrosine; L-Valine; PAN; Thiamin; Riboflavin.

Boundary reactions, cytosol, leaves the system: p-Cresol; Biomass.